# ABC transporters - Halomonas sp. H5
KEGG pathway hphz02010
Organism: Halomonas sp. H5 (Prokaryotes > Bacteria > other Gammaproteobacteria > Halomonas)
Genes are placed on KEGG's reference pathway by orthology. The organism may not use every step.
Only part of this genome's gene assignments is listed here.
Class: Environmental Information Processing > Membrane transport

## Interactions and regulation (reference wiring, genes placed by orthology)
  Key: -> activation, -| inhibition, => induced expression, =| repressed expression, --- binding, -+- dissociation, ..> indirect effect, -/- lost interaction, ... state change.
  Sulfate/Thiosulfate is linked to cysW (relation type not given)
  Orthophosphate is linked to pstC (relation type not given)
  L-Glutamine is linked to ACQ1W9_19255 [glnP] (relation type not given)
  Lipoprotein is linked to ACQ1W9_12485 [lolC_E_F] (relation type not given)
  Lipopolysaccharide is linked to lptB (relation type not given)
  Urea is linked to the complex of urtE + urtD + urtC + urtA (relation type not given)
  alpha,alpha-Trehalose/Maltose is linked to ACQ1W9_04855 [thuF] (relation type not given)

## Genes
  pstC (ACQ1W9_12925): phosphate transport system permease protein [K02037]
  cysW (ACQ1W9_07250): sulfate ABC transporter permease subunit CysW [K02047]
  lptB (ACQ1W9_06685): lipopolysaccharide export system ATP-binding protein [K06861; EC 7.5.2.5]
  ACQ1W9_12485: lipoprotein-releasing ABC transporter permease subunit [K09808]
  ftsE (ACQ1W9_17435): cell division transport system ATP-binding protein [K09812]
  ACQ1W9_19255: amino acid ABC transporter permease [K10037]
  ACQ1W9_04855: carbohydrate ABC transporter permease [K10237]
  urtA (ACQ1W9_08200): urea transport system substrate-binding protein [K11959]
  urtC (ACQ1W9_08210): urea transport system permease protein [K11961]
  urtD (ACQ1W9_08215): urea transport system ATP-binding protein [K11962]
  urtE (ACQ1W9_08220): urea transport system ATP-binding protein [K11963]
